Glycerophospholipid metabolism in Lactobacillus brevis DSM 20054
Subsystem of AGORA2 Lactobacillus brevis DSM 20054, a genome-scale metabolic model of Lactobacillus brevis DSM 20054, version 2.01. It holds 103 reactions and 17 genes.
Reactions are grouped by the subsystem they have in other AGORA2 strains.

1. 1,3-propanediol dehydrogenase, reversible, EC 1.1.1.202
   3-Hydroxypropanal + proton + Nicotinamide adenine dinucleotide - reduced ⇌ Propane-1,3-diol + Nicotinamide adenine dinucleotide  (cytoplasm)
   Genes: FC61_RS07025
   MetaNetX MNXR7174

2. diacylglycerol kinase (n-C12:0), EC 2.7.1.107
   1,2-Diacyl-sn-glycerol (didodecanoyl, n-C12:0) + ATP → ADP + proton + 1,2-didodecanoyl-sn-glycerol 3-phosphate  (cytoplasm)
   Genes: FC61_RS01675
   MetaNetX MNXR94179

3. CDP-diacylglycerol synthetase (n-C12:0), EC 2.7.7.41
   CTP + proton + 1,2-didodecanoyl-sn-glycerol 3-phosphate → CDP-1,2-didodecanoylglycerol + Diphosphate  (cytoplasm)
   Genes: FC61_RS01405
   MetaNetX MNXR68647

4. Phosphatidylglycerol synthase (n-C12:0), EC 2.7.8.5
   CDP-1,2-didodecanoylglycerol + Glycerol 3-phosphate → CMP + proton + Phosphatidylglycerophosphate (didodecanoyl, n-C12:0)  (cytoplasm)
   Genes: FC61_RS11075
   MetaNetX MNXR69692

5. diacylglycerol kinase (n-C14:0), EC 2.7.1.107
   1,2-Diacyl-sn-glycerol (ditetradecanoyl, n-C14:0) + ATP → ADP + proton + 1,2-ditetradecanoyl-sn-glycerol 3-phosphate  (cytoplasm)
   Genes: FC61_RS01675
   MetaNetX MNXR94180

6. CDP-diacylglycerol synthetase (n-C14:0), EC 2.7.7.41
   CTP + proton + 1,2-ditetradecanoyl-sn-glycerol 3-phosphate → CDP-1,2-ditetradecanoylglycerol + Diphosphate  (cytoplasm)
   Genes: FC61_RS01405
   MetaNetX MNXR82152

7. Phosphatidylglycerol synthase (n-C14:0), EC 2.7.8.5
   CDP-1,2-ditetradecanoylglycerol + Glycerol 3-phosphate → CMP + proton + Phosphatidylglycerophosphate (ditetradecanoyl, n-C14:0)  (cytoplasm)
   Genes: FC61_RS11075
   MetaNetX MNXR69693

8. diacylglycerol kinase (n-C14:1), EC 2.7.1.107
   1,2-Diacyl-sn-glycerol (ditetradec-7-enoyl, n-C14:1) + ATP → ADP + proton + 1,2-ditetradec-7-enoyl-sn-glycerol 3-phosphate  (cytoplasm)
   Genes: FC61_RS01675
   MetaNetX MNXR94181

9. CDP-diacylglycerol synthetase (n-C14:1), EC 2.7.7.41
   CTP + proton + 1,2-ditetradec-7-enoyl-sn-glycerol 3-phosphate → CDP-1,2-ditetradec-7-enoylglycerol + Diphosphate  (cytoplasm)
   Genes: FC61_RS01405
   MetaNetX MNXR68649

10. Phosphatidylglycerol synthase (n-C14:1), EC 2.7.8.5
   CDP-1,2-ditetradec-7-enoylglycerol + Glycerol 3-phosphate → CMP + proton + Phosphatidylglycerophosphate (ditetradec-7-enoyl, n-C14:1)  (cytoplasm)
   Genes: FC61_RS11075
   MetaNetX MNXR69694

11. diacylglycerol kinase (n-C16:0), EC 2.7.1.107
   1,2-Diacyl-sn-glycerol (dihexadecanoyl, n-C16:0) + ATP → ADP + proton + 1,2-dihexadecanoyl-sn-glycerol 3-phosphate  (cytoplasm)
   Genes: FC61_RS01675
   MetaNetX MNXR82117

12. CDP-diacylglycerol synthetase (n-C16:0), EC 2.7.7.41
   CTP + proton + 1,2-dihexadecanoyl-sn-glycerol 3-phosphate → CDP-1,2-dihexadecanoylglycerol + Diphosphate  (cytoplasm)
   Genes: FC61_RS01405
   MetaNetX MNXR82153

13. Phosphatidylglycerol synthase (n-C16:0), EC 2.7.8.5
   CDP-1,2-dihexadecanoylglycerol + Glycerol 3-phosphate → CMP + proton + Phosphatidylglycerophosphate (dihexadecanoyl, n-C16:0)  (cytoplasm)
   Genes: FC61_RS11075
   MetaNetX MNXR69695

14. diacylglycerol kinase (n-C16:1), EC 2.7.1.107
   1,2-Diacyl-sn-glycerol (dihexadec-9-enoyl, n-C16:1) + ATP → ADP + proton + 1,2-dihexadec-9-enoyl-sn-glycerol 3-phosphate  (cytoplasm)
   Genes: FC61_RS01675
   MetaNetX MNXR94182

15. CDP-diacylglycerol synthetase (n-C16:1), EC 2.7.7.41
   CTP + proton + 1,2-dihexadec-9-enoyl-sn-glycerol 3-phosphate → CDP-1,2-dihexadec-9-enoylglycerol + Diphosphate  (cytoplasm)
   Genes: FC61_RS01405
   MetaNetX MNXR68652

16. Phosphatidylglycerol synthase (n-C16:1), EC 2.7.8.5
   CDP-1,2-dihexadec-9-enoylglycerol + Glycerol 3-phosphate → CMP + proton + Phosphatidylglycerophosphate (dihexadec-9-enoyl, n-C16:1)  (cytoplasm)
   Genes: FC61_RS11075
   MetaNetX MNXR69697

17. diacylglycerol kinase (n-C18:1), EC 2.7.1.107
   1,2-Diacyl-sn-glycerol (dioctadec-11-enoyl, n-C18:1) + ATP → ADP + proton + 1,2-dioctadec-11-enoyl-sn-glycerol 3-phosphate  (cytoplasm)
   Genes: FC61_RS01675
   MetaNetX MNXR94184

18. CDP-diacylglycerol synthetase (n-C18:1), EC 2.7.7.41
   CTP + proton + 1,2-dioctadec-11-enoyl-sn-glycerol 3-phosphate → CDP-1,2-dioctadec-11-enoylglycerol + Diphosphate  (cytoplasm)
   Genes: FC61_RS01405
   MetaNetX MNXR68654

19. Phosphatidylglycerol synthase (n-C18:1), EC 2.7.8.5
   CDP-1,2-dioctadec-11-enoylglycerol + Glycerol 3-phosphate → CMP + proton + Phosphatidylglycerophosphate (dioctadec-11-enoyl, n-C18:1)  (cytoplasm)
   Genes: FC61_RS11075
   MetaNetX MNXR69699

20. Glycerophosphodiester Phosphodiesterase (Glycerophosphocholine), EC 3.1.4.2, 3.1.4.46
   sn-Glycero-3-phosphocholine + Water → Choline + Glycerol 3-phosphate + proton  (cytoplasm)
   Genes: FC61_RS11215 or FC61_RS03030 or FC61_RS08190
   Rhea 16064; KEGG R01030; MetaNetX MNXR100410

21. glycerol-3-phosphate acyltransferase (C12:0), EC 2.3.1.15
   Dodecanoyl-ACP (n-C12:0ACP) + Glycerol 3-phosphate → 1-acyl-sn-glycerol 3-phosphate(2-) + acyl carrier protein  (cytoplasm)
   Genes: FC61_RS02825 or FC61_RS02730
   MetaNetX MNXR55513

22. Lysophospholipase L1 (2-acylglycerophosphotidate, n-C12:0), EC 3.1.1.5
   1-acyl-sn-glycerol 3-phosphate(2-) + Water → laurate + Glycerol 3-phosphate + proton  (cytoplasm)
   Genes: FC61_RS04890
   MetaNetX MNXR3269

23. glycerol-3-phosphate acyltransferase (C14:1), EC 2.3.1.15
   Glycerol 3-phosphate + cis-tetradec-7-enoyl-[acyl-carrier protein] (n-C14:1) → 1-tetradec-7-enoyl-sn-glycerol 3-phosphate + acyl carrier protein  (cytoplasm)
   Genes: FC61_RS02730 or FC61_RS02825
   MetaNetX MNXR69066

24. Lysophospholipase L1 (2-acylglycerophosphotidate, n-C14:1), EC 3.1.1.5
   1-tetradec-7-enoyl-sn-glycerol 3-phosphate + Water → Glycerol 3-phosphate + proton + tetradecenoate (n-C14:1)  (cytoplasm)
   Genes: FC61_RS04890
   MetaNetX MNXR69333

25. glycerol-3-phosphate acyltransferase (C16:0), EC 2.3.1.15
   Glycerol 3-phosphate + Palmitoyl-ACP (n-C16:0ACP) → 1-hexadecanoyl-sn-glycerol 3-phosphate + acyl carrier protein  (cytoplasm)
   Genes: FC61_RS02730 or FC61_RS02825
   MetaNetX MNXR69067

26. Lysophospholipase L1 (2-acylglycerophosphotidate, n-C16:0), EC 3.1.1.5
   1-hexadecanoyl-sn-glycerol 3-phosphate + Water → Glycerol 3-phosphate + proton + Hexadecanoate (n-C16:0)  (cytoplasm)
   Genes: FC61_RS04890
   MetaNetX MNXR69334

27. glycerol-3-phosphate acyltransferase (C18:0), EC 2.3.1.15
   Glycerol 3-phosphate + Octadecanoyl-ACP (n-C18:0ACP) → 1-octadecanoyl-sn-glycerol 3-phosphate + acyl carrier protein  (cytoplasm)
   MetaNetX MNXR82926

28. 1-octadecanoyl-sn-glycerol 3-phosphate O-acyltransferase (n-C18:0), EC 2.3.1.51
   1-octadecanoyl-sn-glycerol 3-phosphate + Octadecanoyl-ACP (n-C18:0ACP) → acyl carrier protein + 1,2-dioctadecanoyl-sn-glycerol 3-phosphate  (cytoplasm)
   MetaNetX MNXR81586

29. stearyl-ACP[acyl-carrier-protein] transferase, EC 2.3.1.180
   Coenzyme A + Octadecanoyl-ACP (n-C18:0ACP) ⇌ acyl carrier protein + Stearoyl-CoA (n-C18:0CoA)  (cytoplasm)
   Genes: FC61_RS10165
   MetaNetX MNXR53368

30. CDP-diacylglycerol synthetase (n-C18:0), EC 2.7.7.41
   CTP + proton + 1,2-dioctadecanoyl-sn-glycerol 3-phosphate → CDP-1,2-dioctadecanoylglycerol + Diphosphate  (cytoplasm)
   Genes: FC61_RS01405
   MetaNetX MNXR82154

31. Phosphatidylglycerol synthase (n-C18:0), EC 2.7.8.5
   CDP-1,2-dioctadecanoylglycerol + Glycerol 3-phosphate → CMP + proton + Phosphatidylglycerophosphate (dioctadecanoyl, n-C18:0)  (cytoplasm)
   Genes: FC61_RS11075
   MetaNetX MNXR69698

32. phosphatidylglycerol phosphate phosphatase (n-C18:0), EC 3.1.3.27
   Water + Phosphatidylglycerophosphate (dioctadecanoyl, n-C18:0) → Phosphatidylglycerol (dioctadecanoyl, n-C18:0) + hydrogenphosphate  (cytoplasm)
   MetaNetX MNXR69686

33. stearoyl-cardiolipin synthase, EC 2.7.8.-
   2 Phosphatidylglycerol (dioctadecanoyl, n-C18:0) ⇌ cardiolipin (tetraoctadecanoyl, n-C18:0) + Glycerol  (cytoplasm)
   MetaNetX MNXR80555

34. Glycerol dehydrogenase, EC 1.1.1.6
   Glycerol + Nicotinamide adenine dinucleotide → glycerone + proton + Nicotinamide adenine dinucleotide - reduced  (cytoplasm)
   Genes: FC61_RS07165
   MetaNetX MNXR69172

35. Glycerol Kinase, EC 2.7.1.30
   ATP + Glycerol → ADP + Glycerol 3-phosphate + proton  (cytoplasm)
   Genes: FC61_RS08780 or FC61_RS02505
   Rhea 21647; KEGG R00847; MetaNetX MNXR100348

36. glycerol-3-phosphate cytidylyltransferase, EC 2.7.7.39
   CTP + Glycerol 3-phosphate + proton → CDPglycerol + Diphosphate  (cytoplasm)
   Genes: FC61_RS03390
   MetaNetX MNXR99874

37. Glycerol-3-Phosphate Dehydrogenase (NAD), EC 1.1.1.94
   Glycerol 3-phosphate + Nicotinamide adenine dinucleotide ⇌ Dihydroxyacetone phosphate + proton + Nicotinamide adenine dinucleotide - reduced  (cytoplasm)
   Genes: FC61_RS10335
   MetaNetX MNXR2438

38. glycerol-3-phosphate dehydrogenase (NADP), EC 1.1.1.94
   Glycerol 3-phosphate + Nicotinamide adenine dinucleotide phosphate → Dihydroxyacetone phosphate + proton + Nicotinamide adenine dinucleotide phosphate - reduced  (cytoplasm)
   Genes: FC61_RS10335
   Rhea 11099; KEGG R00844; MetaNetX MNXR99877

39. anteisopentadecanoyl-CDPdiacylglycerolsn-glycerol-3-phosphate 3-phosphatidyltransferase, EC 2.7.8.5
   CDP-1,2-dianteisopentadecanoylglycerol (12-methyl-tetradecanoyl, anteiso-C15) + Glycerol 3-phosphate → CMP + proton + Phosphatidylglycerophosphate (12-methyl-tetradecanoyl, anteiso-C15)  (cytoplasm)
   Genes: FC61_RS11075
   MetaNetX MNXR28720

40. anteisoheptadecanoyl-CDPdiacylglycerolsn-glycerol-3-phosphate 3-phosphatidyltransferase, EC 2.7.8.5
   CDP-1,2-dianteisoheptadecanoylglycerol (14-methyl-hexadecanoyl, anteiso-C17) + Glycerol 3-phosphate → CMP + proton + Phosphatidylglycerophosphate (14-methyl-hexadecanoyl, anteiso-C17)  (cytoplasm)
   Genes: FC61_RS11075
   MetaNetX MNXR28717

41. isotetradecanoyl-CDPdiacylglycerolsn-glycerol-3-phosphate 3-phosphatidyltransferase, EC 2.7.8.5
   CDP-1,2-diisotetradecanoylglycerol (12-methyl-tridecanoyl, iso-C14) + Glycerol 3-phosphate → CMP + proton + Phosphatidylglycerophosphate (12-methyltridecanoyl, iso-C14)  (cytoplasm)
   Genes: FC61_RS11075
   MetaNetX MNXR28718

42. isopentadecanoyl-CDPdiacylglycerolsn-glycerol-3-phosphate 3-phosphatidyltransferase, EC 2.7.8.5
   CDP-1,2-diisopentadecanoylglycerol (13-methyl-tetradecanoyl, iso-C15) + Glycerol 3-phosphate → CMP + proton + Phosphatidylglycerophosphate (13-methyltetradecanoyl, iso-C15)  (cytoplasm)
   Genes: FC61_RS11075
   MetaNetX MNXR28719

43. isohexadecanoyl-CDPdiacylglycerolsn-glycerol-3-phosphate 3-phosphatidyltransferase, EC 2.7.8.5
   CDP-1,2-diisohexadecanoylglycerol (14-methyl-pentadecanoyl, iso-C16) + Glycerol 3-phosphate → CMP + proton + Phosphatidylglycerophosphate (14-methylpentadecanoyl, iso-C16)  (cytoplasm)
   Genes: FC61_RS11075
   MetaNetX MNXR28721

44. isoheptadecanoyl-CDPdiacylglycerolsn-glycerol-3-phosphate 3-phosphatidyltransferase, EC 2.7.8.5
   CDP-1,2-diisoheptadecanoylglycerol (15-methyl-hexadecanoyl, iso-C17) + Glycerol 3-phosphate → CMP + proton + Phosphatidylglycerophosphate (15-methyl-hexadecanoyl, iso-C17)  (cytoplasm)
   Genes: FC61_RS11075
   MetaNetX MNXR28716

45. Phosphatidylserine syntase (n-C18:0), EC 2.7.8.8
   CDP-1,2-dioctadecanoylglycerol + L-serine → CMP + proton + phosphatidylserine (dioctadecanoyl, n-C18:0)  (cytoplasm)
   MetaNetX MNXR69817

46. Phosphatidylserine decarboxylase (n-C18:0), EC 4.1.1.65
   proton + phosphatidylserine (dioctadecanoyl, n-C18:0) → Carbon dioxide + phosphatidylethanolamine (dioctadecanoyl, n-C18:0)  (cytoplasm)
   MetaNetX MNXR69806

47. Phosphatidate phosphatase (n-C18:0), EC 3.1.3.4
   Water + 1,2-dioctadecanoyl-sn-glycerol 3-phosphate → 1,2-Diacyl-sn-glycerol (dioctadecanoyl, n-C18:0) + hydrogenphosphate  (cytoplasm)
   MetaNetX MNXR94236

48. diacylglycerol kinase (n-C18:0), EC 2.7.1.107
   1,2-Diacyl-sn-glycerol (dioctadecanoyl, n-C18:0) + ATP → ADP + proton + 1,2-dioctadecanoyl-sn-glycerol 3-phosphate  (cytoplasm)
   Genes: FC61_RS01675
   MetaNetX MNXR94183

49. Lysophospholipase L1 (2-acylglycerophosphotidate, n-C18:0), EC 3.1.1.5
   1-octadecanoyl-sn-glycerol 3-phosphate + Water → Glycerol 3-phosphate + proton + octadecanoate (n-C18:0)  (cytoplasm)
   Genes: FC61_RS04890
   MetaNetX MNXR69336

50. Glycerophosphodiester phosphodiesterase (Glycerophosphoserine), EC 3.1.4.46
   Glycerophosphoserine + Water → Glycerol 3-phosphate + proton + L-serine  (cytoplasm)
   Genes: FC61_RS08190 or FC61_RS03030 or FC61_RS11215

51. anteisoheptadecanoyl-Diacylglycerol kinase, EC 2.7.1.107
   1,2-Dianteisoheptadecanoyl-sn-glycerol + ATP → ADP + proton + 1,2-dianteisoheptadecanoyl-sn-glycerol 3-phosphate (14-methyl-hexadecanoyl, anteiso-C17)  (cytoplasm)
   Genes: FC61_RS01675
   MetaNetX MNXR28711

52. anteisoheptadecanoyl-phosphatidate cytidylyltransferase, EC 2.7.7.41
   CTP + proton + 1,2-dianteisoheptadecanoyl-sn-glycerol 3-phosphate (14-methyl-hexadecanoyl, anteiso-C17) → CDP-1,2-dianteisoheptadecanoylglycerol (14-methyl-hexadecanoyl, anteiso-C17) + Diphosphate  (cytoplasm)
   Genes: FC61_RS01405
   MetaNetX MNXR80502

53. anteisopentadecanoyl-Diacylglycerol kinase, EC 2.7.1.107
   1,2-Dianteisopentadecanoyl-sn-glycerol + ATP → ADP + proton + 1,2-dianteisopentadecanoyl-sn-glycerol 3-phosphate (12-methyl-tetradecanoyl, anteiso-C15)  (cytoplasm)
   Genes: FC61_RS01675
   MetaNetX MNXR28714

54. anteisopentadecanoyl-phosphatidate cytidylyltransferase, EC 2.7.7.41
   CTP + proton + 1,2-dianteisopentadecanoyl-sn-glycerol 3-phosphate (12-methyl-tetradecanoyl, anteiso-C15) → CDP-1,2-dianteisopentadecanoylglycerol (12-methyl-tetradecanoyl, anteiso-C15) + Diphosphate  (cytoplasm)
   Genes: FC61_RS01405
   MetaNetX MNXR80505

55. isoheptadecanoyl-Diacylglycerol kinase, EC 2.7.1.107
   1,2-Diisoheptadecanoyl-sn-glycerol + ATP → ADP + proton + 1,2-diisoheptadecanoyl-sn-glycerol 3-phosphate (15-methyl-hexadecanoyl, iso-C17)  (cytoplasm)
   Genes: FC61_RS01675
   MetaNetX MNXR28710

56. isoheptadecanoyl-phosphatidate cytidylyltransferase, EC 2.7.7.41
   CTP + proton + 1,2-diisoheptadecanoyl-sn-glycerol 3-phosphate (15-methyl-hexadecanoyl, iso-C17) → CDP-1,2-diisoheptadecanoylglycerol (15-methyl-hexadecanoyl, iso-C17) + Diphosphate  (cytoplasm)
   Genes: FC61_RS01405
   MetaNetX MNXR80501

57. isohexadecanoyl-Diacylglycerol kinase, EC 2.7.1.107
   1,2-Diisohexadecanoyl-sn-glycerol + ATP → ADP + proton + 1,2-diisohexadecanoyl-sn-glycerol 3-phosphate (14-methyl-pentadecanoyl, iso-C16)  (cytoplasm)
   Genes: FC61_RS01675
   MetaNetX MNXR28715

58. isohexadecanoyl-phosphatidate cytidylyltransferase, EC 2.7.7.41
   CTP + proton + 1,2-diisohexadecanoyl-sn-glycerol 3-phosphate (14-methyl-pentadecanoyl, iso-C16) → CDP-1,2-diisohexadecanoylglycerol (14-methyl-pentadecanoyl, iso-C16) + Diphosphate  (cytoplasm)
   Genes: FC61_RS01405
   MetaNetX MNXR80506

59. isopentadecanoyl-Diacylglycerol kinase, EC 2.7.1.107
   1,2-Diisopentadecanoyl-sn-glycerol + ATP → ADP + proton + 1,2-diisopentadecanoyl-sn-glycerol 3-phosphate (13-methyl-tetradecanoyl, iso-C15)  (cytoplasm)
   Genes: FC61_RS01675
   MetaNetX MNXR28713

60. isopentadecanoyl-phosphatidate cytidylyltransferase, EC 2.7.7.41
   CTP + proton + 1,2-diisopentadecanoyl-sn-glycerol 3-phosphate (13-methyl-tetradecanoyl, iso-C15) → CDP-1,2-diisopentadecanoylglycerol (13-methyl-tetradecanoyl, iso-C15) + Diphosphate  (cytoplasm)
   Genes: FC61_RS01405
   MetaNetX MNXR80504

61. isotetradecanoyl-Diacylglycerol kinase, EC 2.7.1.107
   1,2-Diisotetradecanoyl-sn-glycerol + ATP → ADP + proton + 1,2-diisotetradecanoyl-sn-glycerol 3-phosphate (12-methyl-tridecanoyl, iso-C14)  (cytoplasm)
   Genes: FC61_RS01675
   MetaNetX MNXR28712

62. isotetradecanoyl-phosphatidate cytidylyltransferase, EC 2.7.7.41
   CTP + proton + 1,2-diisotetradecanoyl-sn-glycerol 3-phosphate (12-methyl-tridecanoyl, iso-C14) → CDP-1,2-diisotetradecanoylglycerol (12-methyl-tridecanoyl, iso-C14) + Diphosphate  (cytoplasm)
   Genes: FC61_RS01405
   MetaNetX MNXR80503

63. Lysophospholipase L1 (2-acylglycerophosphotidate, n-C14:0), EC 3.1.1.5
   1-tetradecanoyl-sn-glycerol 3-phosphate + Water → Glycerol 3-phosphate + proton + tetradecanoate (n-C14:0)  (cytoplasm)
   Genes: FC61_RS04890
   MetaNetX MNXR3270

64. Lysophospholipase L1 (2-acylglycerophosphotidate, n-C16:1), EC 3.1.1.5
   1-hexadec-9-enoyl-sn-glycerol 3-phosphate + Water → Glycerol 3-phosphate + proton + Hexadecenoate (n-C16:1)  (cytoplasm)
   Genes: FC61_RS04890
   MetaNetX MNXR80380

65. Lysophospholipase L1 (2-acylglycerophosphotidate, n-C18:1), EC 3.1.1.5
   1-octadec-11-enoyl-sn-glycerol 3-phosphate + Water → Glycerol 3-phosphate + proton + octadecenoate (n-C18:1)  (cytoplasm)
   Genes: FC61_RS04890
   MetaNetX MNXR69337

66. Lysophospholipase L1 (2-acylglycerophosphoethanolamine, n-C12:0), EC 3.1.1.5
   1-Acyl-sn-glycero-3-phosphoethanolamine (n-C12:0) + Water → laurate + sn-Glycero-3-phosphoethanolamine + proton  (cytoplasm)
   Genes: FC61_RS04890
   MetaNetX MNXR94194

67. Glycerophosphodiester phosphodiesterase (Glycerophosphoethanolamine), EC 3.1.4.46
   sn-Glycero-3-phosphoethanolamine + Water → Ethanolamine + Glycerol 3-phosphate + proton  (cytoplasm)
   Genes: FC61_RS08190 or FC61_RS03030 or FC61_RS11215
   MetaNetX MNXR2803

68. Lysophospholipase L1 (2-acylglycerophosphoethanolamine, n-C14:0), EC 3.1.1.5
   1-Acyl-sn-glycero-3-phosphoethanolamine (n-C14:0) + Water → sn-Glycero-3-phosphoethanolamine + proton + tetradecanoate (n-C14:0)  (cytoplasm)
   Genes: FC61_RS04890
   MetaNetX MNXR3277

69. Lysophospholipase L1 (2-acylglycerophosphoethanolamine, n-C14:1), EC 3.1.1.5
   1-Acyl-sn-glycero-3-phosphoethanolamine (n-C14:1) + Water → sn-Glycero-3-phosphoethanolamine + proton + tetradecenoate (n-C14:1)  (cytoplasm)
   Genes: FC61_RS04890
   MetaNetX MNXR94195

70. Lysophospholipase L1 (2-acylglycerophosphoethanolamine, n-C16:0), EC 3.1.1.5
   1-Acyl-sn-glycero-3-phosphoethanolamine (n-C16:0) + Water → sn-Glycero-3-phosphoethanolamine + proton + Hexadecanoate (n-C16:0)  (cytoplasm)
   Genes: FC61_RS04890
   MetaNetX MNXR3279

71. Lysophospholipase L1 (2-acylglycerophosphoethanolamine, n-C16:1), EC 3.1.1.5
   1-Acyl-sn-glycero-3-phosphoethanolamine (n-C16:1) + Water → sn-Glycero-3-phosphoethanolamine + proton + Hexadecenoate (n-C16:1)  (cytoplasm)
   Genes: FC61_RS04890
   MetaNetX MNXR94196

72. Lysophospholipase L1 (2-acylglycerophosphoethanolamine, n-C18:0), EC 3.1.1.5
   1-Acyl-sn-glycero-3-phosphoethanolamine (n-C18:0) + Water → sn-Glycero-3-phosphoethanolamine + proton + octadecanoate (n-C18:0)  (cytoplasm)
   Genes: FC61_RS04890
   MetaNetX MNXR80382

73. Lysophospholipase L1 (2-acylglycerophosphoethanolamine, n-C18:1), EC 3.1.1.5
   1-Acyl-sn-glycero-3-phosphoethanolamine (n-C18:1) + Water → sn-Glycero-3-phosphoethanolamine + proton + octadecenoate (n-C18:1)  (cytoplasm)
   Genes: FC61_RS04890
   MetaNetX MNXR80383

74. Lysophospholipase L1 (2-acylglycerophosphoglycerol, n-C12:0), EC 3.1.1.5
   1-Acyl-sn-glycero-3-phosphoglycerol (n-C12:0) + Water → laurate + Glycerophosphoglycerol + proton  (cytoplasm)
   Genes: FC61_RS04890
   MetaNetX MNXR94197

75. Glycerophosphodiester phosphodiesterase (Glycerophosphoglycerol), EC 3.1.4.46
   Glycerophosphoglycerol + Water → Glycerol 3-phosphate + Glycerol + proton  (cytoplasm)
   Genes: FC61_RS11215 or FC61_RS03030 or FC61_RS08190
   MetaNetX MNXR69183

76. Lysophospholipase L1 (2-acylglycerophosphoglycerol, n-C14:0), EC 3.1.1.5
   1-Acyl-sn-glycero-3-phosphoglycerol (n-C14:0) + Water → Glycerophosphoglycerol + proton + tetradecanoate (n-C14:0)  (cytoplasm)
   Genes: FC61_RS04890
   MetaNetX MNXR94198

77. Lysophospholipase L1 (2-acylglycerophosphoglycerol, n-C14:1), EC 3.1.1.5
   1-Acyl-sn-glycero-3-phosphoglycerol (n-C14:1) + Water → Glycerophosphoglycerol + proton + tetradecenoate (n-C14:1)  (cytoplasm)
   Genes: FC61_RS04890
   MetaNetX MNXR94199

78. Lysophospholipase L1 (2-acylglycerophosphoglycerol, n-C16:0), EC 3.1.1.5
   1-Acyl-sn-glycero-3-phosphoglycerol (n-C16:0) + Water → Glycerophosphoglycerol + proton + Hexadecanoate (n-C16:0)  (cytoplasm)
   Genes: FC61_RS04890
   MetaNetX MNXR94200

79. Lysophospholipase L1 (2-acylglycerophosphoglycerol, n-C16:1), EC 3.1.1.5
   1-Acyl-sn-glycero-3-phosphoglycerol (n-C16:1) + Water → Glycerophosphoglycerol + proton + Hexadecenoate (n-C16:1)  (cytoplasm)
   Genes: FC61_RS04890
   MetaNetX MNXR94201

80. Lysophospholipase L1 (2-acylglycerophosphoglycerol, n-C18:0), EC 3.1.1.5
   1-Acyl-sn-glycero-3-phosphoglycerol (n-C18:0) + Water → Glycerophosphoglycerol + proton + octadecanoate (n-C18:0)  (cytoplasm)
   Genes: FC61_RS04890
   MetaNetX MNXR94202

81. Lysophospholipase L1 (2-acylglycerophosphoglycerol, n-C18:1), EC 3.1.1.5
   1-Acyl-sn-glycero-3-phosphoglycerol (n-C18:1) + Water → Glycerophosphoglycerol + proton + octadecenoate (n-C18:1)  (cytoplasm)
   Genes: FC61_RS04890
   MetaNetX MNXR69346

82. Lysophospholipase L2 (2-acylglycerophosphotidate, n-C12:0), EC 3.1.1.5
   2-dodecanoyl-sn-glycerol 3-phosphate + Water → laurate + Glycerol 3-phosphate + 2 proton  (cytoplasm)
   Genes: FC61_RS04890
   MetaNetX MNXR69347

83. Lysophospholipase L2 (2-acylglycerophosphotidate, n-C14:0), EC 3.1.1.5
   2-tetradecanoyl-sn-glycerol 3-phosphate + Water → Glycerol 3-phosphate + 2 proton + tetradecanoate (n-C14:0)  (cytoplasm)
   Genes: FC61_RS04890
   MetaNetX MNXR69348

84. Lysophospholipase L2 (2-acylglycerophosphotidate, n-C14:1), EC 3.1.1.5
   2-tetradec-7-enoyl-sn-glycerol 3-phosphate + Water → Glycerol 3-phosphate + 2 proton + tetradecenoate (n-C14:1)  (cytoplasm)
   Genes: FC61_RS04890
   MetaNetX MNXR69349

85. Lysophospholipase L2 (2-acylglycerophosphotidate, n-C16:0), EC 3.1.1.5
   2-hexadecanoyl-sn-glycerol 3-phosphate + Water → Glycerol 3-phosphate + 2 proton + Hexadecanoate (n-C16:0)  (cytoplasm)
   Genes: FC61_RS04890
   MetaNetX MNXR83224

86. Lysophospholipase L2 (2-acylglycerophosphotidate, n-C16:1), EC 3.1.1.5
   2-hexadec-9-enoyl-sn-glycerol 3-phosphate + Water → Glycerol 3-phosphate + 2 proton + Hexadecenoate (n-C16:1)  (cytoplasm)
   Genes: FC61_RS04890
   MetaNetX MNXR80385

87. Lysophospholipase L2 (2-acylglycerophosphotidate, n-C18:0), EC 3.1.1.5
   2-octadecanoyl-sn-glycerol 3-phosphate + Water → Glycerol 3-phosphate + 2 proton + octadecanoate (n-C18:0)  (cytoplasm)
   Genes: FC61_RS04890
   MetaNetX MNXR83225

88. Lysophospholipase L2 (2-acylglycerophosphotidate, n-C18:1), EC 3.1.1.5
   2-octadec-11-enoyl-sn-glycerol 3-phosphate + Water → Glycerol 3-phosphate + 2 proton + octadecenoate (n-C18:1)  (cytoplasm)
   Genes: FC61_RS04890
   MetaNetX MNXR69352

89. Lysophospholipase L2 (2-acylglycerophosphoethanolamine, n-C12:0), EC 3.1.1.5
   2-Acyl-sn-glycero-3-phosphoethanolamine (n-C12:0) + Water → laurate + sn-Glycero-3-phosphoethanolamine + proton  (cytoplasm)
   Genes: FC61_RS04890
   MetaNetX MNXR94217

90. Lysophospholipase L2 (2-acylglycerophosphoethanolamine, n-C14:0), EC 3.1.1.5
   2-Acyl-sn-glycero-3-phosphoethanolamine (n-C14:0) + Water → sn-Glycero-3-phosphoethanolamine + proton + tetradecanoate (n-C14:0)  (cytoplasm)
   Genes: FC61_RS04890
   MetaNetX MNXR3312

91. Lysophospholipase L2 (2-acylglycerophosphoethanolamine, n-C14:1), EC 3.1.1.5
   2-Acyl-sn-glycero-3-phosphoethanolamine (n-C14:1) + Water → sn-Glycero-3-phosphoethanolamine + proton + tetradecenoate (n-C14:1)  (cytoplasm)
   Genes: FC61_RS04890
   MetaNetX MNXR94218

92. Lysophospholipase L2 (2-acylglycerophosphoethanolamine, n-C16:0), EC 3.1.1.5
   2-Acyl-sn-glycero-3-phosphoethanolamine (n-C16:0) + Water → sn-Glycero-3-phosphoethanolamine + proton + Hexadecanoate (n-C16:0)  (cytoplasm)
   Genes: FC61_RS04890
   MetaNetX MNXR69370

93. Lysophospholipase L2 (2-acylglycerophosphoethanolamine, n-C16:1), EC 3.1.1.5
   2-Acyl-sn-glycero-3-phosphoethanolamine (n-C16:1) + Water → sn-Glycero-3-phosphoethanolamine + proton + Hexadecenoate (n-C16:1)  (cytoplasm)
   Genes: FC61_RS04890
   MetaNetX MNXR94219

94. Lysophospholipase L2 (2-acylglycerophosphoethanolamine, n-C18:0), EC 3.1.1.5
   2-Acyl-sn-glycero-3-phosphoethanolamine (n-C18:0) + Water → sn-Glycero-3-phosphoethanolamine + proton + octadecanoate (n-C18:0)  (cytoplasm)
   Genes: FC61_RS04890
   MetaNetX MNXR69371

95. Lysophospholipase L2 (2-acylglycerophosphoethanolamine, n-C18:1), EC 3.1.1.5
   2-Acyl-sn-glycero-3-phosphoethanolamine (n-C18:1) + Water → sn-Glycero-3-phosphoethanolamine + proton + octadecenoate (n-C18:1)  (cytoplasm)
   Genes: FC61_RS04890
   MetaNetX MNXR94220

96. Lysophospholipase L2 (2-acylglycerophosphoglycerol, n-C12:0), EC 3.1.1.5
   2-Acyl-sn-glycero-3-phosphoglycerol (n-C12:0) + Water → laurate + Glycerophosphoglycerol + proton  (cytoplasm)
   Genes: FC61_RS04890
   MetaNetX MNXR94221

97. Lysophospholipase L2 (2-acylglycerophosphoglycerol, n-C14:0), EC 3.1.1.5
   2-Acyl-sn-glycero-3-phosphoglycerol (n-C14:0) + Water → Glycerophosphoglycerol + proton + tetradecanoate (n-C14:0)  (cytoplasm)
   Genes: FC61_RS04890
   MetaNetX MNXR94222

98. Lysophospholipase L2 (2-acylglycerophosphoglycerol, n-C14:1), EC 3.1.1.5
   2-Acyl-sn-glycero-3-phosphoglycerol (n-C14:1) + Water → Glycerophosphoglycerol + proton + tetradecenoate (n-C14:1)  (cytoplasm)
   Genes: FC61_RS04890
   MetaNetX MNXR94223

99. Lysophospholipase L2 (2-acylglycerophosphoglycerol, n-C16:0), EC 3.1.1.5
   2-Acyl-sn-glycero-3-phosphoglycerol (n-C16:0) + Water → Glycerophosphoglycerol + proton + Hexadecanoate (n-C16:0)  (cytoplasm)
   Genes: FC61_RS04890
   MetaNetX MNXR94224

100. Lysophospholipase L2 (2-acylglycerophosphoglycerol, n-C16:1), EC 3.1.1.5
   2-Acyl-sn-glycero-3-phosphoglycerol (n-C16:1) + Water → Glycerophosphoglycerol + proton + Hexadecenoate (n-C16:1)  (cytoplasm)
   Genes: FC61_RS04890
   MetaNetX MNXR94225

101. Lysophospholipase L2 (2-acylglycerophosphoglycerol, n-C18:0), EC 3.1.1.5
   2-Acyl-sn-glycero-3-phosphoglycerol (n-C18:0) + Water → Glycerophosphoglycerol + proton + octadecanoate (n-C18:0)  (cytoplasm)
   Genes: FC61_RS04890
   MetaNetX MNXR94226

102. Lysophospholipase L2 (2-acylglycerophosphoglycerol, n-C18:1), EC 3.1.1.5
   2-Acyl-sn-glycero-3-phosphoglycerol (n-C18:1) + Water → Glycerophosphoglycerol + proton + octadecenoate (n-C18:1)  (cytoplasm)
   Genes: FC61_RS04890
   MetaNetX MNXR94227

103. Malonyl-ACP synthase
   Acetoacetyl-ACP + Carbon dioxide + Coenzyme A → Acetyl-CoA + proton + Malonyl-[acyl-carrier protein]  (cytoplasm)
   Genes: FC61_RS02735
   MetaNetX MNXR3153

Genes: FC61_RS07025, FC61_RS01675, FC61_RS01405, FC61_RS02825, FC61_RS02730, FC61_RS03390, FC61_RS10335, FC61_RS07165, FC61_RS08780, FC61_RS02505, FC61_RS11215, FC61_RS03030, FC61_RS08190, FC61_RS04890, FC61_RS02735, FC61_RS11075, FC61_RS10165